Phenylalanine metabolism in Clostridium perfringens ATCC 13124
Subsystem of AGORA2 Clostridium perfringens ATCC 13124, a genome-scale metabolic model of Clostridium perfringens ATCC 13124, version 2.01. It holds 12 reactions and 10 genes.

- D-Erythrose 4-phosphate + Water + Phosphoenolpyruvate -> 2-Dehydro-3-deoxy-D-arabino-heptonate 7-phosphate + hydrogenphosphate in the cytosol. 3-deoxy-D-arabino-heptulosonate 7-phosphate synthetase (EC 4.1.2.15), encoded by unknown gene and g.203.peg.2795 and unknown gene. MetaNetX MNXR1486.
- 2-Dehydro-3-deoxy-D-arabino-heptonate 7-phosphate -> 3-Dehydroquinate + hydrogenphosphate in the cytosol. 3-dehydroquinate synthase (EC 4.2.3.4), encoded by g.203.peg.2775. MetaNetX MNXR1594.
- 3-Dehydroquinate -> 3-Dehydroshikimate + Water in the cytosol. 3-dehydroquinate dehydratase, irreversible (EC 4.2.1.10), encoded by g.203.peg.2204. MetaNetX MNXR55233.
- 3-Dehydroshikimate + proton + Nicotinamide adenine dinucleotide phosphate - reduced <-> Nicotinamide adenine dinucleotide phosphate + Shikimate in the cytosol. shikimate dehydrogenase (EC 1.1.1.25), encoded by g.203.peg.2024. MetaNetX MNXR55917.
- ATP + Shikimate -> ADP + proton + Shikimate 5-phosphate in the cytosol. shikimate kinase (EC 2.7.1.71), encoded by 195103.1.667_1.peg. MetaNetX MNXR4842.
- Phosphoenolpyruvate + Shikimate 5-phosphate <-> 5-O-(1-Carboxyvinyl)-3-phosphoshikimate + hydrogenphosphate in the cytosol. 3-phosphoshikimate 1-carboxyvinyltransferase (EC 2.5.1.19), encoded by 195103.9.peg.661. MetaNetX MNXR4464.
- 5-O-(1-Carboxyvinyl)-3-phosphoshikimate -> chorismate + hydrogenphosphate in the cytosol. chorismate synthase (EC 4.2.3.5), encoded by 195103.1.664.peg. MetaNetX MNXR1160.
- chorismate -> Prephenate in the cytosol. chorismate mutase (EC 5.4.99.5), encoded by 195103.1.665_10.peg. MetaNetX MNXR1159.
- L-Arogenate + Oxaloacetate <-> L-aspartate + Prephenate in the cytosol. L-arogenate:2-oxoglutarate aminotransferase (EC 2.6.1.57), encoded by 195103.1.1868_21.peg. MetaNetX MNXR8691.
- Water + 2-Hydroxy-6-oxonona-2,4-diene-1,9-dioate -> proton + 2-Oxopent-4-enoate + Succinate in the cytosol. 2-hydroxy-6-ketonona-2,4-dienedioic acid hydrolase (EC 3.7.1.-), encoded by g.203.peg.136. MetaNetX MNXR71753.
- Water + 2-hydroxy-6-ketononatrienedioate -> Fumarate + proton + 2-Oxopent-4-enoate in the cytosol. 2-hydroxy-6-ketononotrienedioate hydrolase (EC 3.7.1.14), encoded by g.203.peg.136. MetaNetX MNXR79300.
- 2-Oxoglutarate + L-phenylalanine <-> L-glutamate + keto-phenylpyruvate in the cytosol. Phenylalanine Transaminase (EC 2.6.1.1, 2.6.1.42, 2.6.1.5, 2.6.1.57, 2.6.1.58, 2.6.1.9), encoded by 195103.1.1868_21.peg. Rhea 25155; KEGG R00694; MetaNetX MNXR102631.